Cardiolipin Biosynthesis CL(16:0/16:0/18:1(11Z)/20:0) (SMP0083411, PW084429)

Organism: Caenorhabditis elegans
Category: Metabolic

Summary:
Cardiolipin (CL) is an important component of the inner mitochondrial membrane where it constitutes about 20% of the total lipid composition. It is essential for the optimal function of numerous enzymes that are involved in mitochondrial energy metabolism (Wikipedia). Cardiolipin biosynthesis occurs mainly in the mitochondria, but there also exists an alternative synthesis route for CDP-diacylglycerol that takes place in the endoplasmic reticulum. This second route may supplement this pathway. All membrane-localized enzymes are coloured dark green in the image. First, dihydroxyacetone phosphate (or glycerone phosphate) from glycolysis is used by the cytosolic enzyme glycerol-3-phosphate dehydrogenase [NAD(+)] to synthesize sn-glycerol 3-phosphate. Second, the mitochondrial outer membrane enzyme glycerol-3-phosphate acyltransferase esterifies an acyl-group to the sn-1 position of sn-glycerol 3-phosphate to form 1-acyl-sn-glycerol 3-phosphate (lysophosphatidic acid or LPA). Third, the enzyme 1-acyl-sn-glycerol-3-phosphate acyltransferase converts LPA into phosphatidic acid (PA or 1,2-diacyl-sn-glycerol 3-phosphate) by esterifying an acyl-group to the sn-2 position of the glycerol backbone. PA is then transferred to the inner mitochondrial membrane to continue cardiolipin synthesis. Fourth, magnesium-dependent phosphatidate cytidylyltransferase catalyzes the conversion of PA into CDP-diacylglycerol. Fifth, CDP-diacylglycerol--glycerol-3-phosphate 3-phosphatidyltransferase synthesizes phosphatidylglycerophosphate (PGP). Sixth, phosphatidylglycerophosphatase and protein-tyrosine phosphatase dephosphorylates PGP to form phosphatidylglycerol (PG). Last, cardiolipin synthase catalyzes the synthesis of cardiolipin by transferring a phosphatidyl group from a second CDP-diacylglycerol to PG.

Reactions and transport:
1. NADH + Dihydroxyacetone phosphate + Hydrogen Ion => NAD + Glycerol 3-phosphate; catalysed by Glycerol-3-phosphate dehydrogenase [NAD(+)], cytoplasmic (gpdh-2)
2. Palmityl-CoA + Glycerol 3-phosphate => Coenzyme A + LPA(16:0/0:0); catalysed by Probable glycerol-3-phosphate acyltransferase, mitochondrial (acl-6)
3. Palmityl-CoA + LPA(16:0/0:0) => Coenzyme A + PA(16:0/16:0); catalysed by Putative 1-acyl-sn-glycerol-3-phosphate acyltransferase acl-1 (acl-1)
4. Transport: PA(16:0/16:0) [Mitochondrial Outer Membrane] => PA(16:0/16:0) [Mitochondrial Inner Membrane]
5. Cytidine triphosphate + PA(16:0/16:0) => Pyrophosphate + CDP-DG(16:0/16:0); catalysed by Phosphatidate cytidylyltransferase (cdgs-1); EC 2.7.7.41
6. Glycerol 3-phosphate + CDP-DG(16:0/16:0) => Cytidine monophosphate + PGP(16:0/16:0); catalysed by CDP-diacylglycerol--glycerol-3-phosphate 3-phosphatidyltransferase (pgs-1); EC 2.7.8.5
7. Water + PGP(16:0/16:0) => PG(16:0/16:0) + Phosphate; catalysed by Uncharacterized protein (F13D11.3)
8. PG(16:0/16:0) + CDP-DG(18:1(11Z)/20:0) => Cytidine monophosphate + CL(16:0/16:0/18:1(11Z)/20:0); catalysed by Probable cardiolipin synthase (CMP-forming) (crls-1)

Linked pathways:
Glycolysis via Dihydroxyacetone phosphate

Proteins:
Probable glycerol-3-phosphate dehydrogenase 2 (gpdh-2, P34517); Probable cardiolipin synthase (CMP-forming) (crls-1, O01916); Uncharacterized protein (F13D11.3, Q19388); CDP-diacylglycerol--glycerol-3-phosphate 3-phosphatidyltransferase (pgs-1, Q9BL79); Phosphatidate cytidylyltransferase (cdgs-1, P53439); Putative 1-acyl-sn-glycerol-3-phosphate acyltransferase acl-1 (acl-1, Q93841); Probable glycerol-3-phosphate acyltransferase, mitochondrial (acl-6, Q22949)

Metabolites:
CDP-DG(16:0/16:0); CDP-DG(18:1(11Z)/20:0); CL(16:0/16:0/18:1(11Z)/20:0); Coenzyme A; Cytidine monophosphate; Cytidine triphosphate; Dihydroxyacetone phosphate; Glycerol 3-phosphate; Hydrogen Ion; LPA(16:0/0:0); NAD; NADH; PA(16:0/16:0); PG(16:0/16:0); PGP(16:0/16:0); Palmityl-CoA; Phosphate; Pyrophosphate; Water